One subsystem of blankName (saracardoso/Metabolic_Models), a genome-scale metabolic model of Homo sapiens: 4034 reactions and 586 genes (part 4 of 21).

497. Transport of L-Cystine in Exchange of L-Alanine by B0, +At Transporter
   alanine [cytosol] + cystine [extracellular] → alanine [extracellular] + cystine [cytosol]
   Genes: SLC7A9 and SLC3A1
   Evidence: PMID 10958334, 19184091, 18195088, 11546643 Closed in the default model.

498. MAR09605
   alanine [extracellular] + H+ [cytosol] + Na+ [extracellular] → alanine [cytosol] + H+ [extracellular] + Na+ [cytosol]
   Genes: SLC38A5 Closed in the default model.

499. Transport of Alanine by Y+Lat1 Or Y+Lat2 with Symporter of H
   alanine [extracellular] + arginine [cytosol] + H+ [extracellular] → alanine [cytosol] + arginine [extracellular] + H+ [cytosol]
   Genes: (SLC7A6 and SLC3A2) or (SLC7A7 and SLC3A2)
   Evidence: PMID 11546643, 18195088

500. MAR05068
   arginine [extracellular] → arginine [cytosol]
   Genes: SLC7A2 or SLC38A4 or SLC7A1 or SLC7A3
   Evidence: PMID 17466261, 7718542, 10049700, 10072483, 10391915, 10574970, 11004451, 11311135, 11389679, 11557028, 11564694, 11742812, 11827462, 12117417, 12824232, 14574404, 14770310, 7690540, 9751058, 9759917, 12883891, 16288981, 1904693, 4424190, 6432599, 9868191, 15465786, 16082501 Closed in the default model.

501. MAR05578
   arginine [cytosol] + lysine [extracellular] ⇌ arginine [extracellular] + lysine [cytosol]
   Genes: SLC7A6 or SLC7A5 or SLC3A2
   Evidence: PMID 14770309, 14770310

502. MAR05582
   arginine [cytosol] + ornithine [extracellular] ⇌ arginine [extracellular] + ornithine [cytosol]
   Genes: SLC7A6 or SLC7A5
   Evidence: PMID 14770309, 14770310

503. MAR05583
   arginine [cytosol] + histidine [extracellular] ⇌ arginine [extracellular] + histidine [cytosol]
   Genes: SLC7A6 or SLC7A5
   Evidence: PMID 14770309, 14770310

504. MAR05584
   arginine [cytosol] + citrulline [extracellular] ⇌ arginine [extracellular] + citrulline [cytosol]
   Genes: SLC7A6 or SLC7A5
   Evidence: PMID 14770309, 14770310

505. MAR05923
   arginine [extracellular] + glycine [cytosol] → arginine [cytosol] + glycine [extracellular]
   Genes: SLC7A9 and SLC7A6 and SLC3A1
   Evidence: PMID 14770309, 14770310 Closed in the default model.

506. MAR05828
   arginine [cytosol] + glycine [extracellular] + Na+ [extracellular] → arginine [extracellular] + glycine [cytosol] + Na+ [cytosol]
   Genes: SLC7A6
   Evidence: PMID 14770309, 14770310

507. MAR05925
   arginine [extracellular] + glutamine [cytosol] → arginine [cytosol] + glutamine [extracellular]
   Genes: SLC7A9 and SLC7A6 and SLC3A1
   Evidence: PMID 14770309, 14770310 Closed in the default model.

508. MAR05838
   arginine [cytosol] + glutamine [extracellular] + Na+ [extracellular] → arginine [extracellular] + glutamine [cytosol] + Na+ [cytosol]
   Genes: SLC7A6
   Evidence: PMID 14770309, 14770310

509. MAR05926
   arginine [extracellular] + serine [cytosol] → arginine [cytosol] + serine [extracellular]
   Genes: SLC7A9 and SLC7A6 and SLC3A1
   Evidence: PMID 14770309, 14770310 Closed in the default model.

510. MAR05843
   arginine [cytosol] + Na+ [extracellular] + serine [extracellular] → arginine [extracellular] + Na+ [cytosol] + serine [cytosol]
   Genes: SLC7A6
   Evidence: PMID 14770309, 14770310

511. MAR05927
   arginine [extracellular] + methionine [cytosol] → arginine [cytosol] + methionine [extracellular]
   Genes: SLC7A9 and SLC7A6 and SLC3A1
   Evidence: PMID 14770309, 14770310 Closed in the default model.

512. MAR05848
   arginine [cytosol] + methionine [extracellular] + Na+ [extracellular] → arginine [extracellular] + methionine [cytosol] + Na+ [cytosol]
   Genes: SLC7A6
   Evidence: PMID 14770309, 14770310

513. MAR05928
   arginine [extracellular] + tryptophan [cytosol] → arginine [cytosol] + tryptophan [extracellular]
   Genes: SLC7A9 and SLC7A6 and SLC3A1
   Evidence: PMID 14770309, 14770310 Closed in the default model.

514. MAR05853
   arginine [cytosol] + Na+ [extracellular] + tryptophan [extracellular] → arginine [extracellular] + Na+ [cytosol] + tryptophan [cytosol]
   Genes: SLC7A6
   Evidence: PMID 14770309, 14770310

515. MAR05929
   arginine [extracellular] + phenylalanine [cytosol] → arginine [cytosol] + phenylalanine [extracellular]
   Genes: SLC7A9 and SLC7A6 and SLC3A1
   Evidence: PMID 14770309, 14770310 Closed in the default model.

516. MAR05858
   arginine [cytosol] + Na+ [extracellular] + phenylalanine [extracellular] → arginine [extracellular] + Na+ [cytosol] + phenylalanine [cytosol]
   Genes: SLC7A6
   Evidence: PMID 14770309, 14770310

517. MAR05930
   arginine [extracellular] + tyrosine [cytosol] → arginine [cytosol] + tyrosine [extracellular]
   Genes: SLC7A9 and SLC7A6 and SLC3A1
   Evidence: PMID 14770309, 14770310 Closed in the default model.

518. MAR05863
   arginine [cytosol] + Na+ [extracellular] + tyrosine [extracellular] → arginine [extracellular] + Na+ [cytosol] + tyrosine [cytosol]
   Genes: SLC7A6
   Evidence: PMID 14770309, 14770310

519. MAR05931
   arginine [extracellular] + cysteine [cytosol] → arginine [cytosol] + cysteine [extracellular]
   Genes: SLC7A9 and SLC7A6 and SLC3A1
   Evidence: PMID 14770309, 14770310 Closed in the default model.

520. MAR05868
   arginine [cytosol] + cysteine [extracellular] + Na+ [extracellular] → arginine [extracellular] + cysteine [cytosol] + Na+ [cytosol]
   Genes: SLC7A6
   Evidence: PMID 14770309, 14770310

521. MAR05932
   arginine [extracellular] + leucine [cytosol] → arginine [cytosol] + leucine [extracellular]
   Genes: SLC7A9 and SLC7A6 and SLC3A1
   Evidence: PMID 14770309, 14770310 Closed in the default model.

522. MAR05873
   arginine [cytosol] + leucine [extracellular] + Na+ [extracellular] → arginine [extracellular] + leucine [cytosol] + Na+ [cytosol]
   Genes: SLC7A6 or SLC7A7 or SLC3A2
   Evidence: PMID 14770309, 14770310 Closed in the default model.

523. MAR05933
   arginine [extracellular] + proline [cytosol] → arginine [cytosol] + proline [extracellular]
   Genes: SLC7A9 and SLC7A6 and SLC3A1
   Evidence: PMID 14770309, 14770310 Closed in the default model.

524. MAR05878
   arginine [cytosol] + Na+ [extracellular] + proline [extracellular] → arginine [extracellular] + Na+ [cytosol] + proline [cytosol]
   Genes: SLC7A6
   Evidence: PMID 14770309, 14770310

525. MAR05934
   arginine [extracellular] + asparagine [cytosol] → arginine [cytosol] + asparagine [extracellular]
   Genes: SLC7A9 and SLC7A6 and SLC3A1
   Evidence: PMID 14770309, 14770310 Closed in the default model.

526. MAR05883
   arginine [cytosol] + asparagine [extracellular] + Na+ [extracellular] → arginine [extracellular] + asparagine [cytosol] + Na+ [cytosol]
   Genes: SLC7A6
   Evidence: PMID 14770309, 14770310

527. MAR05935
   arginine [extracellular] + valine [cytosol] → arginine [cytosol] + valine [extracellular]
   Genes: SLC7A9 and SLC7A6 and SLC3A1
   Evidence: PMID 14770309, 14770310 Closed in the default model.

528. MAR05888
   arginine [cytosol] + Na+ [extracellular] + valine [extracellular] → arginine [extracellular] + Na+ [cytosol] + valine [cytosol]
   Genes: SLC7A6
   Evidence: PMID 14770309, 14770310

529. MAR05936
   arginine [extracellular] + threonine [cytosol] → arginine [cytosol] + threonine [extracellular]
   Genes: SLC7A9 and SLC7A6 and SLC3A1
   Evidence: PMID 14770309, 14770310 Closed in the default model.

530. MAR05893
   arginine [cytosol] + Na+ [extracellular] + threonine [extracellular] → arginine [extracellular] + Na+ [cytosol] + threonine [cytosol]
   Genes: SLC7A6
   Evidence: PMID 14770309, 14770310

531. MAR05937
   arginine [extracellular] + homoserine [cytosol] → arginine [cytosol] + homoserine [extracellular]
   Genes: SLC7A9 and SLC7A6 and SLC3A1
   Evidence: PMID 14770309, 14770310 Closed in the default model.

532. MAR05898
   arginine [cytosol] + homoserine [extracellular] + Na+ [extracellular] → arginine [extracellular] + homoserine [cytosol] + Na+ [cytosol]
   Genes: SLC7A6
   Evidence: PMID 14770309, 14770310

533. MAR05938
   arginine [extracellular] + isoleucine [cytosol] → arginine [cytosol] + isoleucine [extracellular]
   Genes: SLC7A9 and SLC7A6 and SLC3A1
   Evidence: PMID 14770309, 14770310 Closed in the default model.

534. MAR05903
   arginine [cytosol] + isoleucine [extracellular] + Na+ [extracellular] → arginine [extracellular] + isoleucine [cytosol] + Na+ [cytosol]
   Genes: SLC7A6
   Evidence: PMID 14770309, 14770310

535. MAR08629
   arginine [extracellular] + Na+ [extracellular] → arginine [cytosol] + Na+ [cytosol]
   Genes: SLC6A14 Closed in the default model.

536. MAR06299
   arginine [cytosol] + lysine [mitochondria] + H+ [inner mitochondria] → arginine [mitochondria] + H+ [mitochondria] + lysine [cytosol]
   Genes: SLC25A2
   Evidence: PMID 14598172 Closed in the default model.

537. MAR06300
   arginine [mitochondria] + lysine [cytosol] + H+ [inner mitochondria] → arginine [cytosol] + H+ [mitochondria] + lysine [mitochondria]
   Genes: SLC25A2
   Evidence: PMID 14598172 Closed in the default model.

538. MAR06308
   arginine [cytosol] + ornithine [mitochondria] + H+ [inner mitochondria] → arginine [mitochondria] + H+ [mitochondria] + ornithine [cytosol]
   Genes: SLC25A15 or SLC25A2
   Evidence: PMID 14598172 Closed in the default model.

539. MAR06307
   arginine [mitochondria] + ornithine [cytosol] + H+ [inner mitochondria] → arginine [cytosol] + H+ [mitochondria] + ornithine [mitochondria]
   Genes: SLC25A15 or SLC25A2
   Evidence: PMID 14598172 Closed in the default model.

540. MAR06310
   arginine [cytosol] + histidine [mitochondria] + H+ [inner mitochondria] → arginine [mitochondria] + H+ [mitochondria] + histidine [cytosol]
   Genes: SLC25A2
   Evidence: PMID 14598172 Closed in the default model.

541. MAR06309
   arginine [mitochondria] + H+ [cytosol] + histidine [cytosol] → arginine [cytosol] + H+ [mitochondria] + histidine [mitochondria]
   Genes: SLC25A2
   Evidence: PMID 14598172 Closed in the default model.

542. MAR06312
   arginine [cytosol] + citrulline [mitochondria] + H+ [inner mitochondria] → arginine [mitochondria] + citrulline [cytosol] + H+ [mitochondria]
   Genes: SLC25A2
   Evidence: PMID 14598172 Closed in the default model.

543. MAR06311
   arginine [mitochondria] + citrulline [cytosol] + H+ [cytosol] → arginine [cytosol] + citrulline [mitochondria] + H+ [mitochondria]
   Genes: SLC25A2
   Evidence: PMID 14598172 Closed in the default model.

544. MAR06323
   arginine [cytosol] + H+ [inner mitochondria] → arginine [mitochondria] + H+ [mitochondria]
   Genes: SLC25A15 or SLC25A2
   Evidence: PMID 14598172, 18406340 Closed in the default model.

545. MAR06324
   arginine [mitochondria] + H+ [cytosol] → arginine [cytosol] + H+ [mitochondria]
   Genes: SLC25A15 or SLC25A2
   Evidence: PMID 14598172, 8132483 Closed in the default model.

546. Arginine Mitochondrial Transport via Ornithine Carrier, EC 4.3.2.1
   arginine [cytosol] + H+ [mitochondria] → arginine [mitochondria] + H+ [cytosol]
   Genes: SLC25A15 or SLC25A2
   Evidence: PMID 14598172 Closed in the default model.

547. Transport of Glutamine by Y+Lat1 Or Y+Lat2 with Symporter of H
   arginine [cytosol] + glutamine [extracellular] + H+ [extracellular] → arginine [extracellular] + glutamine [cytosol] + H+ [cytosol]
   Genes: (SLC7A6 and SLC3A2) or (SLC7A7 and SLC3A2)
   Evidence: PMID 11546643, 18195088

548. MAR09592
   arginine [extracellular] + chloride [extracellular] + 2 Na+ [extracellular] → arginine [cytosol] + chloride [cytosol] + 2 Na+ [cytosol]
   Genes: SLC6A9 or SLC6A14 Closed in the default model.

549. Transport of L-Histidine by Y+Lat1 Or Y+Lat2 Transporters
   arginine [cytosol] + histidine [extracellular] + Na+ [extracellular] → arginine [extracellular] + histidine [cytosol] + Na+ [cytosol]
   Genes: (SLC7A6 and SLC3A2) or (SLC7A7 and SLC3A2)
   Evidence: PMID 11546643, 18195088

550. Arginine Transport by B0At3
   arginine [extracellular] + chloride [extracellular] + Na+ [extracellular] → arginine [cytosol] + chloride [cytosol] + Na+ [cytosol]
   Genes: CLTRN and SLC6A18 Closed in the default model.

551. Transport of Histidine by Y+Lat1 Or Y+Lat2 with Symporter of H
   arginine [cytosol] + H+ [extracellular] + histidine [extracellular] → arginine [extracellular] + H+ [cytosol] + histidine [cytosol]
   Genes: (SLC7A6 and SLC3A2) or (SLC7A7 and SLC3A2)
   Evidence: PMID 11546643, 18195088

552. Putrescine Export via Putrescine/Arginine Exchanger, EC 3.6.3.44
   arginine [extracellular] + putrescine [cytosol] → arginine [cytosol] + putrescine [extracellular]
   Genes: SLC7A7 and SLC3A2

553. Transport of Leucine by Y+Lat1 Or Y+Lat2 with Symporter of H
   arginine [cytosol] + H+ [extracellular] + leucine [extracellular] → arginine [extracellular] + H+ [cytosol] + leucine [cytosol]
   Genes: (SLC7A6 and SLC3A2) or (SLC7A7 and SLC3A2)
   Evidence: PMID 11546643, 18195088

554. Transport by Y+Lat-2 into Extracellular Space
   arginine [extracellular] + N1-acetylspermidine [cytosol] → arginine [cytosol] + N1-acetylspermidine [extracellular]
   Genes: SLC7A6 and SLC3A2
   Evidence: PMID 18660501

555. Transport of Methionine by Y+Lat1 Or Y+Lat2 with Symporter of H
   arginine [cytosol] + H+ [extracellular] + methionine [extracellular] → arginine [extracellular] + H+ [cytosol] + methionine [cytosol]
   Genes: (SLC7A6 and SLC3A2) or (SLC7A7 and SLC3A2)
   Evidence: PMID 11546643, 18195088

556. MAR05073
   methionine [cytosol] → methionine [extracellular]
   Genes: (SLC7A8 and SLC3A2) or SLC7A2 or SLC7A5 or SLC36A1 or SLC7A1 or SLC43A1 or SLC7A7 or SLC7A3 or SLC43A2
   Evidence: PMID 12930836, 16288981, 911815, 10049700, 10574970, 11389679, 11557028, 11564694, 12824232, 14574404 Closed in the default model.

557. MAR05324
   methionine [extracellular] + Na+ [extracellular] → methionine [cytosol] + Na+ [cytosol]
   Genes: SLC6A15 or SLC38A1 or SLC38A2 or SLC38A4 or SLC6A19 or SLC22A5 or SLC6A14
   Evidence: PMID 12845534 Closed in the default model.

558. MAR05461
   glycine [cytosol] + methionine [extracellular] ⇌ glycine [extracellular] + methionine [cytosol]
   Genes: SLC7A5
   Evidence: PMID 14770309, 14770310

559. MAR05076
   glycine [extracellular] → glycine [cytosol]
   Genes: (SLC7A8 and SLC3A2) or SLC7A2 or SLC7A5 or SLC36A1 or SLC7A10 or SLC7A1 or SLC43A1 or SLC7A7 or SLC6A18 or SLC7A3 or SLC43A2
   Evidence: PMID 12930836, 16288981, 911815, 10049700, 10574970, 11389679, 11557028, 11564694, 12824232, 14574404 Closed in the default model.

560. MAR05459
   glutamine [cytosol] + glycine [extracellular] ⇌ glutamine [extracellular] + glycine [cytosol]
   Genes: SLC7A5
   Evidence: PMID 14770309, 14770310

561. MAR05308
   glutamine [extracellular] + Na+ [extracellular] → glutamine [cytosol] + Na+ [cytosol]
   Genes: SLC6A15 or SLC1A5 or SLC38A1 or SLC38A2 or SLC38A4 or SLC6A19 or SLC6A14
   Evidence: PMID 12845534, 10823827, 11452978, 15632147 Closed in the default model.

562. MAR05078
   glutamine [cytosol] → glutamine [extracellular]
   Genes: (SLC7A8 and SLC3A2) or SLC7A2 or SLC7A5 or SLC36A1 or SLC7A1 or SLC43A1 or SLC7A7 or SLC7A3 or SLC43A2
   Evidence: PMID 12930836, 16288981, 911815, 10049700, 10574970, 11389679, 11557028, 11564694, 12824232, 14574404 Closed in the default model.

563. MAR05310
   glutamine [extracellular] + H+ [cytosol] + 2 Na+ [extracellular] → glutamine [cytosol] + H+ [extracellular] + 2 Na+ [cytosol]
   Genes: SLC38A5 or SLC38A3 Closed in the default model.

564. MAR05487
   glutamine [cytosol] + serine [extracellular] ⇌ glutamine [extracellular] + serine [cytosol]
   Genes: SLC7A5 or SLC7A10 or SLC3A2
   Evidence: PMID 14770309, 14770310

565. MAR05488
   glutamine [cytosol] + methionine [extracellular] ⇌ glutamine [extracellular] + methionine [cytosol]
   Genes: SLC7A5
   Evidence: PMID 14770309, 14770310

566. MAR05489
   glutamine [cytosol] + tryptophan [extracellular] ⇌ glutamine [extracellular] + tryptophan [cytosol]
   Genes: SLC7A5
   Evidence: PMID 14770309, 14770310

567. MAR05490
   glutamine [cytosol] + phenylalanine [extracellular] ⇌ glutamine [extracellular] + phenylalanine [cytosol]
   Genes: SLC7A5
   Evidence: PMID 14770309, 14770310

568. MAR05491
   glutamine [cytosol] + tyrosine [extracellular] ⇌ glutamine [extracellular] + tyrosine [cytosol]
   Genes: SLC7A5
   Evidence: PMID 14770309, 14770310

569. MAR05492
   cysteine [cytosol] + glutamine [extracellular] ⇌ cysteine [extracellular] + glutamine [cytosol]
   Genes: (SLC7A10 and SLC3A2) or (SLC7A5 and SLC3A2)
   Evidence: PMID 14770309, 14770310

570. MAR05084
   cysteine [extracellular] → cysteine [cytosol]
   Genes: (SLC7A8 and SLC3A2) or SLC7A2 or SLC7A5 or SLC36A1 or SLC7A10 or SLC7A1 or SLC43A1 or SLC7A7 or SLC7A3 or SLC43A2
   Evidence: PMID 12930836, 16288981, 911815, 10049700, 10574970, 11389679, 11557028, 11564694, 12824232, 14574404 Closed in the default model.

571. MAR05465
   cysteine [cytosol] + glycine [extracellular] ⇌ cysteine [extracellular] + glycine [cytosol]
   Genes: (SLC7A8 and SLC3A2) or SLC7A5
   Evidence: PMID 14770309, 14770310

572. MAR05504
   cysteine [cytosol] + serine [extracellular] ⇌ cysteine [extracellular] + serine [cytosol]
   Genes: SLC7A5
   Evidence: PMID 14770309, 14770310

573. MAR05515
   cysteine [cytosol] + methionine [extracellular] ⇌ cysteine [extracellular] + methionine [cytosol]
   Genes: SLC7A5
   Evidence: PMID 14770309, 14770310

574. MAR05525
   cysteine [cytosol] + tryptophan [extracellular] ⇌ cysteine [extracellular] + tryptophan [cytosol]
   Genes: SLC7A5
   Evidence: PMID 14770309, 14770310

575. MAR05542
   cysteine [cytosol] + tyrosine [extracellular] ⇌ cysteine [extracellular] + tyrosine [cytosol]
   Genes: SLC7A5
   Evidence: PMID 14770309, 14770310

576. MAR05550
   cysteine [extracellular] + leucine [cytosol] → cysteine [cytosol] + leucine [extracellular]
   Genes: SLC7A9 and SLC3A1
   Evidence: PMID 14770309, 14770310 Closed in the default model.

577. MAR05534
   cysteine [cytosol] + phenylalanine [extracellular] → cysteine [extracellular] + phenylalanine [cytosol]
   Genes: SLC7A5 or ABCA1
   Evidence: PMID 14770309, 14770310 Closed in the default model.

578. MAR05551
   cysteine [cytosol] + proline [extracellular] ⇌ cysteine [extracellular] + proline [cytosol]
   Genes: SLC7A5
   Evidence: PMID 14770309, 14770310

579. MAR05552
   asparagine [cytosol] + cysteine [extracellular] ⇌ asparagine [extracellular] + cysteine [cytosol]
   Genes: SLC7A5
   Evidence: PMID 14770309, 14770310

580. MAR05088
   asparagine [extracellular] → asparagine [cytosol]
   Genes: (SLC7A8 and SLC3A2) or SLC7A2 or SLC7A5 or SLC36A1 or SLC7A1 or SLC43A1 or SLC7A7 or SLC7A3 or SLC43A2
   Evidence: PMID 12930836, 16288981, 911815, 10049700, 10574970, 11389679, 11557028, 11564694, 12824232, 14574404 Closed in the default model.

581. MAR05468
   asparagine [cytosol] + glycine [extracellular] ⇌ asparagine [extracellular] + glycine [cytosol]
   Genes: SLC7A5
   Evidence: PMID 14770309, 14770310

582. MAR05311
   asparagine [extracellular] + Na+ [extracellular] → asparagine [cytosol] + Na+ [cytosol]
   Genes: SLC6A15 or SLC38A1 or SLC38A2 or SLC38A4 or SLC6A14
   Evidence: PMID 12845534, 10823827, 11452978, 15632147 Closed in the default model.

583. MAR05495
   asparagine [cytosol] + glutamine [extracellular] ⇌ asparagine [extracellular] + glutamine [cytosol]
   Genes: SLC7A5
   Evidence: PMID 14770309, 14770310

584. MAR05313
   asparagine [extracellular] + H+ [cytosol] + 2 Na+ [extracellular] → asparagine [cytosol] + H+ [extracellular] + 2 Na+ [cytosol]
   Genes: SLC38A5 or SLC38A3 Closed in the default model.

585. MAR05507
   asparagine [cytosol] + serine [extracellular] ⇌ asparagine [extracellular] + serine [cytosol]
   Genes: SLC7A5
   Evidence: PMID 14770309, 14770310

586. MAR05518
   asparagine [cytosol] + methionine [extracellular] ⇌ asparagine [extracellular] + methionine [cytosol]
   Genes: SLC7A5
   Evidence: PMID 14770309, 14770310

587. MAR05545
   asparagine [cytosol] + tyrosine [extracellular] ⇌ asparagine [extracellular] + tyrosine [cytosol]
   Genes: SLC7A5
   Evidence: PMID 14770309, 14770310

588. MAR05558
   asparagine [cytosol] + leucine [extracellular] ⇌ asparagine [extracellular] + leucine [cytosol]
   Genes: SLC7A5
   Evidence: PMID 14770309, 14770310

589. MAR05563
   asparagine [cytosol] + proline [extracellular] ⇌ asparagine [extracellular] + proline [cytosol]
   Genes: SLC7A5
   Evidence: PMID 14770309, 14770310

590. MAR05568
   asparagine [cytosol] + valine [extracellular] ⇌ asparagine [extracellular] + valine [cytosol]
   Genes: SLC7A5
   Evidence: PMID 14770309, 14770310

591. MAR05569
   asparagine [cytosol] + threonine [extracellular] ⇌ asparagine [extracellular] + threonine [cytosol]
   Genes: SLC7A5
   Evidence: PMID 14770309, 14770310

592. MAR05570
   asparagine [cytosol] + homoserine [extracellular] ⇌ asparagine [extracellular] + homoserine [cytosol]
   Genes: SLC7A5
   Evidence: PMID 14770309, 14770310

593. MAR05571
   asparagine [cytosol] + isoleucine [extracellular] ⇌ asparagine [extracellular] + isoleucine [cytosol]
   Genes: SLC7A5
   Evidence: PMID 14770309, 14770310

594. MAR05752
   asparagine [extracellular] + glycine [cytosol] + Na+ [extracellular] → asparagine [cytosol] + glycine [extracellular] + Na+ [cytosol]
   Genes: SLC7A6
   Evidence: PMID 14770309, 14770310

595. MAR05528
   asparagine [cytosol] + tryptophan [extracellular] → asparagine [extracellular] + tryptophan [cytosol]
   Genes: SLC7A5 or ABCA1
   Evidence: PMID 14770309, 14770310 Closed in the default model.

596. MAR05754
   asparagine [extracellular] + glutamine [cytosol] + Na+ [extracellular] → asparagine [cytosol] + glutamine [extracellular] + Na+ [cytosol]
   Genes: SLC7A6 or SLC1A5
   Evidence: PMID 14770309, 14770310

597. MAR05537
   asparagine [cytosol] + phenylalanine [extracellular] → asparagine [extracellular] + phenylalanine [cytosol]
   Genes: SLC7A5 or ABCA1
   Evidence: PMID 14770309, 14770310 Closed in the default model.

598. MAR05755
   asparagine [extracellular] + Na+ [extracellular] + serine [cytosol] → asparagine [cytosol] + Na+ [cytosol] + serine [extracellular]
   Genes: SLC7A6 or SLC1A5
   Evidence: PMID 14770309, 14770310

599. MAR05597
   asparagine [cytosol] + glycine [extracellular] + Na+ [extracellular] → asparagine [extracellular] + glycine [cytosol] + Na+ [cytosol]
   Genes: SLC7A6 or SLC7A5
   Evidence: PMID 14770309, 14770310

600. MAR05756
   asparagine [extracellular] + methionine [cytosol] + Na+ [extracellular] → asparagine [cytosol] + methionine [extracellular] + Na+ [cytosol]
   Genes: SLC7A6
   Evidence: PMID 14770309, 14770310

601. MAR05627
   asparagine [cytosol] + glutamine [extracellular] + Na+ [extracellular] → asparagine [extracellular] + glutamine [cytosol] + Na+ [cytosol]
   Genes: SLC7A6 or SLC1A5
   Evidence: PMID 14770309, 14770310

602. MAR05757
   asparagine [extracellular] + Na+ [extracellular] + tryptophan [cytosol] → asparagine [cytosol] + Na+ [cytosol] + tryptophan [extracellular]
   Genes: SLC7A6
   Evidence: PMID 14770309, 14770310

603. MAR05642
   asparagine [cytosol] + Na+ [extracellular] + serine [extracellular] → asparagine [extracellular] + Na+ [cytosol] + serine [cytosol]
   Genes: SLC7A6 or SLC1A5
   Evidence: PMID 14770309, 14770310

604. MAR05758
   asparagine [extracellular] + Na+ [extracellular] + phenylalanine [cytosol] → asparagine [cytosol] + Na+ [cytosol] + phenylalanine [extracellular]
   Genes: SLC7A6
   Evidence: PMID 14770309, 14770310

605. MAR05657
   asparagine [cytosol] + methionine [extracellular] + Na+ [extracellular] → asparagine [extracellular] + methionine [cytosol] + Na+ [cytosol]
   Genes: SLC7A6 or SLC7A5
   Evidence: PMID 14770309, 14770310

606. MAR05759
   asparagine [extracellular] + Na+ [extracellular] + tyrosine [cytosol] → asparagine [cytosol] + Na+ [cytosol] + tyrosine [extracellular]
   Genes: SLC7A6
   Evidence: PMID 14770309, 14770310

607. MAR05672
   asparagine [cytosol] + Na+ [extracellular] + tryptophan [extracellular] → asparagine [extracellular] + Na+ [cytosol] + tryptophan [cytosol]
   Genes: SLC7A6 or SLC7A5
   Evidence: PMID 14770309, 14770310

608. MAR05760
   asparagine [extracellular] + cysteine [cytosol] + Na+ [extracellular] → asparagine [cytosol] + cysteine [extracellular] + Na+ [cytosol]
   Genes: SLC7A6 or SLC1A5
   Evidence: PMID 14770309, 14770310

609. MAR05687
   asparagine [cytosol] + Na+ [extracellular] + phenylalanine [extracellular] → asparagine [extracellular] + Na+ [cytosol] + phenylalanine [cytosol]
   Genes: SLC7A6
   Evidence: PMID 14770309, 14770310

610. MAR05761
   asparagine [extracellular] + leucine [cytosol] + Na+ [extracellular] → asparagine [cytosol] + leucine [extracellular] + Na+ [cytosol]
   Genes: SLC7A6
   Evidence: PMID 14770309, 14770310

611. MAR05702
   asparagine [cytosol] + Na+ [extracellular] + tyrosine [extracellular] → asparagine [extracellular] + Na+ [cytosol] + tyrosine [cytosol]
   Genes: SLC7A6
   Evidence: PMID 14770309, 14770310

612. MAR05762
   asparagine [extracellular] + Na+ [extracellular] + proline [cytosol] → asparagine [cytosol] + Na+ [cytosol] + proline [extracellular]
   Genes: SLC7A6
   Evidence: PMID 14770309, 14770310

613. MAR05717
   asparagine [cytosol] + cysteine [extracellular] + Na+ [extracellular] → asparagine [extracellular] + cysteine [cytosol] + Na+ [cytosol]
   Genes: SLC7A6 or SLC1A5 or SLC1A4
   Evidence: PMID 14770309, 14770310

614. MAR05763
   asparagine [extracellular] + Na+ [extracellular] + valine [cytosol] → asparagine [cytosol] + Na+ [cytosol] + valine [extracellular]
   Genes: SLC7A6
   Evidence: PMID 14770309, 14770310

615. MAR05732
   asparagine [cytosol] + leucine [extracellular] + Na+ [extracellular] → asparagine [extracellular] + leucine [cytosol] + Na+ [cytosol]
   Genes: SLC7A6
   Evidence: PMID 14770309, 14770310

616. MAR05764
   asparagine [extracellular] + Na+ [extracellular] + threonine [cytosol] → asparagine [cytosol] + Na+ [cytosol] + threonine [extracellular]
   Genes: SLC7A6 or SLC1A5
   Evidence: PMID 14770309, 14770310

617. MAR05747
   asparagine [cytosol] + Na+ [extracellular] + proline [extracellular] → asparagine [extracellular] + Na+ [cytosol] + proline [cytosol]
   Genes: SLC7A6
   Evidence: PMID 14770309, 14770310

618. MAR05765
   asparagine [extracellular] + homoserine [cytosol] + Na+ [extracellular] → asparagine [cytosol] + homoserine [extracellular] + Na+ [cytosol]
   Genes: SLC7A6
   Evidence: PMID 14770309, 14770310

619. MAR05778
   asparagine [cytosol] + Na+ [extracellular] + valine [extracellular] → asparagine [extracellular] + Na+ [cytosol] + valine [cytosol]
   Genes: SLC7A6
   Evidence: PMID 14770309, 14770310

620. MAR05766
   asparagine [extracellular] + isoleucine [cytosol] + Na+ [extracellular] → asparagine [cytosol] + isoleucine [extracellular] + Na+ [cytosol]
   Genes: SLC7A6
   Evidence: PMID 14770309, 14770310

621. MAR05793
   asparagine [cytosol] + Na+ [extracellular] + threonine [extracellular] → asparagine [extracellular] + Na+ [cytosol] + threonine [cytosol]
   Genes: SLC7A6 or SLC1A5
   Evidence: PMID 14770309, 14770310

622. MAR05882
   asparagine [extracellular] + lysine [cytosol] + Na+ [extracellular] → asparagine [cytosol] + lysine [extracellular] + Na+ [cytosol]
   Genes: SLC7A6
   Evidence: PMID 14770309, 14770310

623. MAR05808
   asparagine [cytosol] + homoserine [extracellular] + Na+ [extracellular] → asparagine [extracellular] + homoserine [cytosol] + Na+ [cytosol]
   Genes: SLC7A6
   Evidence: PMID 14770309, 14770310

624. MAR05884
   asparagine [extracellular] + Na+ [extracellular] + ornithine [cytosol] → asparagine [cytosol] + Na+ [cytosol] + ornithine [extracellular]
   Genes: SLC7A6
   Evidence: PMID 14770309, 14770310

625. MAR05823
   asparagine [cytosol] + isoleucine [extracellular] + Na+ [extracellular] → asparagine [extracellular] + isoleucine [cytosol] + Na+ [cytosol]
   Genes: SLC7A6
   Evidence: PMID 14770309, 14770310

626. MAR05885
   asparagine [extracellular] + histidine [cytosol] + Na+ [extracellular] → asparagine [cytosol] + histidine [extracellular] + Na+ [cytosol]
   Genes: SLC7A6
   Evidence: PMID 14770309, 14770310

627. MAR05918
   asparagine [cytosol] + lysine [extracellular] → asparagine [extracellular] + lysine [cytosol]
   Genes: SLC7A9 and SLC7A6 and SLC3A1
   Evidence: PMID 14770309, 14770310 Closed in the default model.

628. MAR05886
   asparagine [extracellular] + citrulline [cytosol] + Na+ [extracellular] → asparagine [cytosol] + citrulline [extracellular] + Na+ [cytosol]
   Genes: SLC7A6
   Evidence: PMID 14770309, 14770310

629. MAR05950
   asparagine [cytosol] + ornithine [extracellular] → asparagine [extracellular] + ornithine [cytosol]
   Genes: SLC7A9 and SLC7A6 and SLC3A1
   Evidence: PMID 14770309, 14770310 Closed in the default model.

630. MAR06382
   asparagine [extracellular] + H+ [cytosol] + Na+ [extracellular] → asparagine [cytosol] + H+ [extracellular] + Na+ [cytosol]
   Genes: SLC38A5 or SLC38A1 or SLC38A2 or SLC38A4 or SLC6A14
   Evidence: PMID 12845534 Closed in the default model.

631. MAR05966
   asparagine [cytosol] + histidine [extracellular] → asparagine [extracellular] + histidine [cytosol]
   Genes: SLC7A9 and SLC7A6 and SLC3A1
   Evidence: PMID 14770309, 14770310 Closed in the default model.

632. Transport of L-Asparagine by Atb0 Transporter
   asparagine [extracellular] + chloride [extracellular] + 2 Na+ [extracellular] → asparagine [cytosol] + chloride [cytosol] + 2 Na+ [cytosol]
   Genes: SLC6A14
   Evidence: PMID 18195088 Closed in the default model.

633. MAR05982
   asparagine [cytosol] + citrulline [extracellular] → asparagine [extracellular] + citrulline [cytosol]
   Genes: SLC7A9 and SLC7A6 and SLC3A1
   Evidence: PMID 14770309, 14770310 Closed in the default model.

634. Asparagine Transport by B0At3
   asparagine [extracellular] + chloride [extracellular] + Na+ [extracellular] → asparagine [cytosol] + chloride [cytosol] + Na+ [cytosol]
   Genes: CLTRN and SLC6A18 Closed in the default model.

635. MAR05096
   asparagine [cytosol] → asparagine [mitochondria]
   Evidence: PMID 11452978 Closed in the default model.

636. MAR04849
   citrulline [cytosol] → citrulline [extracellular]
   Genes: SLC7A2
   Evidence: PMID 14770310, 11004451, 15465786, 16082501, 17466261, 7718542, 10049700, 10072483, 10391915, 10574970, 11311135, 11389679, 11557028, 11564694, 11742812, 11827462, 12117417, 12824232, 14574404, 7690540, 9751058, 9759917, 12883891, 16288981, 1904693, 4424190, 6432599, 9868191 Closed in the default model.

637. MAR04995
   citrulline [extracellular] + H+ [extracellular] + ornithine [cytosol] → citrulline [cytosol] + H+ [cytosol] + ornithine [extracellular]
   Evidence: PMID 14770309, 14770310 Closed in the default model.

638. MAR05581
   citrulline [cytosol] + lysine [extracellular] ⇌ citrulline [extracellular] + lysine [cytosol]
   Genes: SLC7A6 or SLC7A5
   Evidence: PMID 14770309, 14770310

639. MAR05586
   citrulline [cytosol] + histidine [extracellular] ⇌ citrulline [extracellular] + histidine [cytosol]
   Genes: SLC7A6 or SLC7A5
   Evidence: PMID 14770309, 14770310

640. MAR05971
   citrulline [extracellular] + glycine [cytosol] → citrulline [cytosol] + glycine [extracellular]
   Genes: SLC7A9 and SLC7A6 and SLC3A1
   Evidence: PMID 14770309, 14770310 Closed in the default model.

641. MAR05831
   citrulline [cytosol] + glycine [extracellular] + Na+ [extracellular] → citrulline [extracellular] + glycine [cytosol] + Na+ [cytosol]
   Genes: SLC7A6
   Evidence: PMID 14770309, 14770310

642. MAR05973
   citrulline [extracellular] + glutamine [cytosol] → citrulline [cytosol] + glutamine [extracellular]
   Genes: SLC7A9 and SLC7A6 and SLC3A1
   Evidence: PMID 14770309, 14770310 Closed in the default model.

643. MAR05841
   citrulline [cytosol] + glutamine [extracellular] + Na+ [extracellular] → citrulline [extracellular] + glutamine [cytosol] + Na+ [cytosol]
   Genes: SLC7A6
   Evidence: PMID 14770309, 14770310

644. MAR05974
   citrulline [extracellular] + serine [cytosol] → citrulline [cytosol] + serine [extracellular]
   Genes: SLC7A9 and SLC7A6 and SLC3A1
   Evidence: PMID 14770309, 14770310 Closed in the default model.

645. MAR05846
   citrulline [cytosol] + Na+ [extracellular] + serine [extracellular] → citrulline [extracellular] + Na+ [cytosol] + serine [cytosol]
   Genes: SLC7A6
   Evidence: PMID 14770309, 14770310

646. MAR05975
   citrulline [extracellular] + methionine [cytosol] → citrulline [cytosol] + methionine [extracellular]
   Genes: SLC7A9 and SLC7A6 and SLC3A1
   Evidence: PMID 14770309, 14770310 Closed in the default model.

647. MAR05851
   citrulline [cytosol] + methionine [extracellular] + Na+ [extracellular] → citrulline [extracellular] + methionine [cytosol] + Na+ [cytosol]
   Genes: SLC7A6
   Evidence: PMID 14770309, 14770310

648. MAR05976
   citrulline [extracellular] + tryptophan [cytosol] → citrulline [cytosol] + tryptophan [extracellular]
   Genes: SLC7A9 and SLC7A6 and SLC3A1
   Evidence: PMID 14770309, 14770310 Closed in the default model.

649. MAR05856
   citrulline [cytosol] + Na+ [extracellular] + tryptophan [extracellular] → citrulline [extracellular] + Na+ [cytosol] + tryptophan [cytosol]
   Genes: SLC7A6
   Evidence: PMID 14770309, 14770310

650. MAR05977
   citrulline [extracellular] + phenylalanine [cytosol] → citrulline [cytosol] + phenylalanine [extracellular]
   Genes: SLC7A9 and SLC7A6 and SLC3A1
   Evidence: PMID 14770309, 14770310 Closed in the default model.

651. MAR05861
   citrulline [cytosol] + Na+ [extracellular] + phenylalanine [extracellular] → citrulline [extracellular] + Na+ [cytosol] + phenylalanine [cytosol]
   Genes: SLC7A6
   Evidence: PMID 14770309, 14770310

652. MAR05978
   citrulline [extracellular] + tyrosine [cytosol] → citrulline [cytosol] + tyrosine [extracellular]
   Genes: SLC7A9 and SLC7A6 and SLC3A1
   Evidence: PMID 14770309, 14770310 Closed in the default model.

653. MAR05866
   citrulline [cytosol] + Na+ [extracellular] + tyrosine [extracellular] → citrulline [extracellular] + Na+ [cytosol] + tyrosine [cytosol]
   Genes: SLC7A6
   Evidence: PMID 14770309, 14770310

654. MAR05979
   citrulline [extracellular] + cysteine [cytosol] → citrulline [cytosol] + cysteine [extracellular]
   Genes: SLC7A9 and SLC7A6 and SLC3A1
   Evidence: PMID 14770309, 14770310 Closed in the default model.

655. MAR05871
   citrulline [cytosol] + cysteine [extracellular] + Na+ [extracellular] → citrulline [extracellular] + cysteine [cytosol] + Na+ [cytosol]
   Genes: SLC7A6
   Evidence: PMID 14770309, 14770310

656. MAR05980
   citrulline [extracellular] + leucine [cytosol] → citrulline [cytosol] + leucine [extracellular]
   Genes: SLC7A9 and SLC7A6 and SLC3A1
   Evidence: PMID 14770309, 14770310 Closed in the default model.

657. MAR05876
   citrulline [cytosol] + leucine [extracellular] + Na+ [extracellular] → citrulline [extracellular] + leucine [cytosol] + Na+ [cytosol]
   Genes: SLC7A6
   Evidence: PMID 14770309, 14770310

658. MAR05981
   citrulline [extracellular] + proline [cytosol] → citrulline [cytosol] + proline [extracellular]
   Genes: SLC7A9 and SLC7A6 and SLC3A1
   Evidence: PMID 14770309, 14770310 Closed in the default model.

659. MAR05881
   citrulline [cytosol] + Na+ [extracellular] + proline [extracellular] → citrulline [extracellular] + Na+ [cytosol] + proline [cytosol]
   Genes: SLC7A6
   Evidence: PMID 14770309, 14770310

660. MAR05983
   citrulline [extracellular] + valine [cytosol] → citrulline [cytosol] + valine [extracellular]
   Genes: SLC7A9 and SLC7A6 and SLC3A1
   Evidence: PMID 14770309, 14770310 Closed in the default model.

661. MAR05891
   citrulline [cytosol] + Na+ [extracellular] + valine [extracellular] → citrulline [extracellular] + Na+ [cytosol] + valine [cytosol]
   Genes: SLC7A6
   Evidence: PMID 14770309, 14770310

662. MAR05984
   citrulline [extracellular] + threonine [cytosol] → citrulline [cytosol] + threonine [extracellular]
   Genes: SLC7A9 and SLC7A6 and SLC3A1
   Evidence: PMID 14770309, 14770310 Closed in the default model.

663. MAR05896
   citrulline [cytosol] + Na+ [extracellular] + threonine [extracellular] → citrulline [extracellular] + Na+ [cytosol] + threonine [cytosol]
   Genes: SLC7A6
   Evidence: PMID 14770309, 14770310

664. MAR05985
   citrulline [extracellular] + homoserine [cytosol] → citrulline [cytosol] + homoserine [extracellular]
   Genes: SLC7A9 and SLC7A6 and SLC3A1
   Evidence: PMID 14770309, 14770310 Closed in the default model.

665. MAR05901
   citrulline [cytosol] + homoserine [extracellular] + Na+ [extracellular] → citrulline [extracellular] + homoserine [cytosol] + Na+ [cytosol]
   Genes: SLC7A6
   Evidence: PMID 14770309, 14770310

Subsystem: Transport reactions